Alternate Carbon Metabolism in an organism or community that the file does not name
Subsystem of 21025 (SBRG/Pseudomonas_putida_GEMs), a genome-scale metabolic model of an organism or community that the file does not name. It holds 82 reactions and 110 genes.
The model file names no subsystems; reactions are grouped by the subsystem or pathway that their identifiers have in BiGG, VMH, KEGG or MetaCyc, so a group may be only a fragment of its pathway.

1. arabinose 5 phosphate isomerase, EC 5.3.1.13
   D-Ribulose 5-phosphate ⇌ D-Arabinose 5-phosphate  (cytosol)
   Genes: PP_0957

2. adenosine hydrolase, EC 3.2.2.8
   Adenosine + H2O → Adenine + D-Ribose  (cytosol)
   Genes: Nuh

3. ribokinase, EC 2.7.1.15
   ATP + D-Ribose → ADP + H+ + Alpha-D-Ribose 5-phosphate  (cytosol)
   Genes: 12633_03447

4. alcohol dehydrogenase glycerol, EC 1.1.1.1
   D-Glyceraldehyde + H+ + NADH ⇌ Glycerol + NAD+  (cytosol)
   Genes: PP_0545 or PP_2694 or PP_1616

5. glycerol kinase, EC 2.7.1.30
   ATP + Glycerol → ADP + Glycerol 3-phosphate + H+  (cytosol)
   Genes: PP_1075

6. glycerol 3 phosphate dehydrogenase NADP, EC 1.1.1.94
   Glycerol 3-phosphate + NADP+ ⇌ Dihydroxyacetone phosphate + H+ + NADPH  (cytosol)
   Genes: PP_4169

7. Tagatose-bisphosphate aldolase, EC 4.1.2.40
   D-Tagatose 1,6-biphosphate ⇌ Dihydroxyacetone phosphate + Glyceraldehyde 3-phosphate  (cytosol)
   Genes: None and None

8. L-fuculose 1-phosphate aldolase, EC 4.1.2.17
   L-Fuculose 1-phosphate ⇌ Dihydroxyacetone phosphate + L-Lactaldehyde  (cytosol)
   Genes: ygbL or fucA

9. lactaldehyde dehydrogenase, EC 1.2.1.21
   H2O + L-Lactaldehyde + NAD+ → 2 H+ + L-Lactate + NADH  (cytosol)
   Genes: PP_0545 or PP_2694

10. Glycerol-3-phosphatase, EC 3.1.3.2, 3.1.3.21
   Glycerol 3-phosphate + H2O → Glycerol + Phosphate  (cytosol)
   Genes: ybiV or umpH

11. aldehyde dehydrogenase phenylacetaldehyde NAD, EC 1.2.1.39
   H2O + NAD+ + Phenylacetaldehyde → 2 H+ + NADH + Phenylacetic acid  (cytosol)
   Genes: 12633_02220 or 12633_02959

12. aldehyde dehydrogenase propanal NADP
   H2O + NADP+ + Propanal → 2 H+ + NADPH + Propionate (n-C3:0)  (cytosol)

13. aldehyde dehydrogenase butanal NAD
   Butanal + H2O + NAD+ → Butyrate (n-C4:0) + 2 H+ + NADH  (cytosol)

14. Acetyl-CoA:butyrate-CoA transferase, EC 2.8.3.8
   Acetyl-CoA + Butyrate (n-C4:0) → Acetate + Butanoyl-CoA  (cytosol)
   Genes: atoA and atoD

15. allantoate amidohydrolase, EC 3.5.3.9
   Allantoate + 2 H2O + 2 H+ → CO2 + 2 Ammonium + (-)-Ureidoglycolate  (cytosol)
   Genes: PP_4034

16. Arginine Deiminase, EC 3.5.3.6
   L-Arginine + H2O → L-Citrulline + Ammonium  (cytosol)
   Genes: PP_1001

17. Cytidine hydrolase, EC 3.2.2.8
   Cytidine + H2O → Cytosine + D-Ribose  (cytosol)
   Genes: Nuh

18. 2 dehydro 3 deoxygluconokinase, EC 2.7.1.45
   2-Dehydro-3-deoxy-D-gluconate + ATP → 2-Dehydro-3-deoxy-D-gluconate 6-phosphate + ADP + H+  (cytosol)
   Genes: 12633_02589

19. fructose 1 phosphate kinase, EC 2.7.1.56
   ATP + D-Fructose 1-phosphate → ADP + D-Fructose 1,6-bisphosphate + H+  (cytosol)
   Genes: PP_0794

20. glycerol 2 phosphate phosphatase, EC 3.1.3.19
   Glycerol 2-phosphate + H2O → Glycerol + Phosphate  (cytosol)
   Genes: PP_0838

21. galactarate dehydratase, EC 4.2.1.42
   D-Galactarate → 5-Dehydro-4-deoxy-D-glucarate + H2O  (cytosol)
   Genes: 12633_02716

22. gamma glutamyl gamma aminobutyric acid hydrolase, EC 3.5.1.94
   Gamma-glutamyl-gamma aminobutyric acid + H2O → 4-Aminobutanoate + L-Glutamate  (cytosol)
   Genes: PP_3598 or PP_1842 or 12633_01711 or 12633_05412

23. gamma glutamyl putrescine synthase, EC 6.3.1.11
   ATP + L-Glutamate + Putrescine → ADP + Gamma-glutamyl-putrescine + H+ + Phosphate  (cytosol)
   Genes: PP_3148 or PP_4399 or PP_4547 or PP_5183 or PP_5184 or PP_5299 or PP_2178

24. gamma glutamyl putrescine oxidase
   Gamma-glutamyl-putrescine + H2O + O2 → Gamma-glutamyl-gamma-butyraldehyde + Hydrogen peroxide + Ammonium  (cytosol)
   Genes: PP_2448 or PP_3146 or PP_4548 or PP_4020 or 12633_05375 or 12633_05391 or 12633_02601

25. gluconokinase, EC 2.7.1.12
   ATP + D-Gluconate → 6-Phospho-D-gluconate + ADP + H+  (cytosol)
   Genes: gnuK

26. hydroxypyruvate isomerase, EC 5.3.1.22
   Hydroxypyruvate ⇌ 2-Hydroxy-3-oxopropanoate  (cytosol)
   Genes: PP_4298

27. tartronate semialdehyde reductase, EC 1.1.1.60
   2-Hydroxy-3-oxopropanoate + H+ + NADH ⇌ (R)-Glycerate + NAD+  (cytosol)
   Genes: PP_4299

28. mannose 6 phosphate isomerase, EC 5.3.1.8
   D-Mannose 6-phosphate ⇌ D-Fructose 6-phosphate  (cytosol)
   Genes: PP_1277

29. Allulose 6-phosphate epimerase, EC 5.1.3, 5.1.3.-
   Allulose 6-phosphate ⇌ D-Fructose 6-phosphate  (cytosol)
   Genes: alsE

30. Mannitol-1-phosphate 5-dehydrogenase, EC 1.1.1.17
   D-Mannitol 1-phosphate + NAD+ ⇌ D-Fructose 6-phosphate + H+ + NADH  (cytosol)
   Genes: mtlD

31. Sorbitol-6-phosphate dehydrogenase, EC 1.1.1.140
   NAD+ + D-Sorbitol 6-phosphate ⇌ D-Fructose 6-phosphate + H+ + NADH  (cytosol)
   Genes: srlD

32. 3 Methylbutanoyl CoA acceptor 2 3 oxidoreductase, EC 1.3.99.10
   FAD + Isovaleryl-CoA → 3-Methylbut-2-enoyl-CoA + FADH2  (cytosol)
   Genes: PP_4064

33. maltooligosyltrehalose synthase maltotetraose
   Maltotetraose → Maltosyltrehalose  (cytosol)
   Genes: PP_4053

34. maltooligosyltrehalose trehalohydrolase maltosyltrehalose
   H2O + Maltosyltrehalose → Maltose + Trehalose  (cytosol)
   Genes: PP_4051

35. maltose trehalose isomerase, EC 5.4.99.6
   Trehalose ⇌ Maltose  (cytosol)
   Genes: PP_4059

36. 2 oxopent 4 enoate hydratase, EC 4.2.1.80
   H2O + 2-Oxopent-4-enoate → 4-Hydroxy-2-oxopentanoate  (cytosol)
   Genes: pWW0_094

37. 4 hydroxy 2 oxopentanoate aldolase, EC 4.1.2, 4.1.2.n4, 4.1.3.39
   4-Hydroxy-2-oxopentanoate → Acetaldehyde + Pyruvate  (cytosol)
   Genes: pWW0_092

38. aldehyde dehydrogenase acetaldehyde NAD, EC 1.2.1.3
   Acetaldehyde + H2O + NAD+ → Acetate + 2 H+ + NADH  (cytosol)
   Genes: PP_2589 or PP_0545 or PP_2694

39. methylisocitrate lyase, EC 4.1.3.30
   Methylisocitrate ⇌ Pyruvate + Succinate  (cytosol)
   Genes: PP_2334

40. Propanoyl CoA succinate CoA transferase, EC 2.8.3.1
   Propanoyl-CoA + Succinate → Propionate (n-C3:0) + Succinyl-CoA  (cytosol)
   Genes: PP_0154

41. Phosphoglycolate phosphatase, EC 3.1.3.18
   2-Phosphoglycolate + H2O → Glycolate + Phosphate  (cytosol)
   Genes: PP_0416 or 12633_01334

42. Phosphate acetyltransferase, EC 2.3.1.222, 2.3.1.8
   Phosphate + Propanoyl-CoA → CoA + Propanoyl phosphate  (cytosol)
   Genes: PP_0774

43. ribose 1 phosphokinase
   ATP + Alpha-D-Ribose 1-phosphate → ADP + H+ + D-Ribose 1,5-bisphosphate  (cytosol)

44. ribose 1 5 bisphosphokinase, EC 2.7.4.23
   ATP + D-Ribose 1,5-bisphosphate → ADP + 5-Phospho-alpha-D-ribose 1-diphosphate  (cytosol)
   Genes: PP_4469

45. Taurine dioxygenase, EC 1.14.11.17
   2-Oxoglutarate + O2 + Taurine → Aminoacetaldehyde + CO2 + H+ + Sulfite + Succinate  (cytosol)
   Genes: PP_0230

46. UDPglucose 4 epimerase, EC 5.1.3.2
   UDPglucose ⇌ UDPgalactose  (cytosol)
   Genes: PP_3129 or PP_0551 or PP_1803

47. UDPglucose--hexose-1-phosphate uridylyltransferase, EC 2.7.7.12
   Alpha-D-Galactose 1-phosphate + UDPglucose ⇌ D-Glucose 1-phosphate + UDPgalactose  (cytosol)
   Genes: galT

48. phosphoglucomutase, EC 5.4.2.2
   D-Glucose 1-phosphate ⇌ D-Glucose 6-phosphate  (cytosol)
   Genes: PP_3578 or 12633_05404

49. Uridine hydrolase, EC 3.2.2.8
   H2O + Uridine → D-Ribose + Uracil  (cytosol)
   Genes: Nuh

50. acyl CoA dehydrogenase pentanoyl CoA, EC 1.3.99.2
   FAD + Pentanoyl-CoA ⇌ FADH2 + Pent-2-enoyl-CoA  (cytosol)
   Genes: PP_1893 or PP_2216

51. 2-hydroxyethyldisulfide reductase
   2-hydroxyethyldisulfide + 2 Reduced glutathione → Oxidized glutathione + 2 Mercaptoethanol  (cytosol)
   Genes: PP_2933

52. Endopolygalacturonase  extracellular
   H2O + Pectin → D-Galacturonate  (extracellular space)
   Genes: PGU1 Closed in the default model.

53. D Tagatose 1 phosphate kinase
   ATP + D-Tagatose-1-phosphate → ADP + H+ + D-Tagatose 1,6-biphosphate  (cytosol)
   Genes: PfkB or None

54. Tricarballylate oxidase
   Ubiquinone-8 + Tricarballylate → Cis-Aconitate + Ubiquinol-8  (cytosol)
   Genes: CitB and None

55. Propane-1,2-diol:NADP+ 1-oxidoreductase, EC 1.1.1
   H+ + D-Lactaldehyde + NADPH → (R)-Propane-1,2-diol + NADP+  (cytosol)
   Genes: yahK

56. N-Acetylneuraminate lyase, EC 4.1.3.3
   N-Acetylneuraminate → N-Acetyl-D-mannosamine + Pyruvate  (cytosol)
   Genes: nanA

57. N-acetyl-D-mannosamine kinase, EC 2.7.1.60
   N-Acetyl-D-mannosamine + ATP → N-Acetyl-D-mannosamine 6-phosphate + ADP + H+  (cytosol)
   Genes: nanK

58. N-acetylmannosamine 6-phosphate epimerase, EC 5.1.3.9
   N-Acetyl-D-mannosamine 6-phosphate ⇌ N-Acetyl-D-glucosamine 6-phosphate  (cytosol)
   Genes: nanE

59. N-acetylglucosamine-6-phosphate deacetylase, EC 3.5.1.25
   N-Acetyl-D-glucosamine 6-phosphate + H2O → Acetate + D-Glucosamine 6-phosphate  (cytosol)
   Genes: nagA

60. Glucosamine-6-phosphate deaminase, EC 3.5.99.6
   D-Glucosamine 6-phosphate + H2O → D-Fructose 6-phosphate + Ammonium  (cytosol)
   Genes: nagB

61. Allose kinase, EC 2.7.1.55
   D-Allose + ATP → ADP + D-Allose 6-phosphate + H+  (cytosol)
   Genes: alsK

62. Allose 6-phosphate isomerase, EC 5.3.1.6
   D-Allose 6-phosphate ⇌ Allulose 6-phosphate  (cytosol)
   Genes: rpiB

63. L-arabinose isomerase, EC 5.3.1.4, 5.3.1.5
   L-Arabinose ⇌ L-Ribulose  (cytosol)
   Genes: araA

64. L-ribulokinase (L-ribulose), EC 2.7.1.16
   ATP + L-Ribulose → ADP + H+ + L-Ribulose 5-phosphate  (cytosol)
   Genes: araB

65. L-ribulose-phosphate 4-epimerase, EC 5.1.3.4
   L-Ribulose 5-phosphate ⇌ D-Xylulose 5-phosphate  (cytosol)
   Genes: araD or ulaF or sgbE

66. Dihydroxyacetone phosphotransferase, EC 2.7.1.121
   Dihydroxyacetone + Phosphoenolpyruvate → Dihydroxyacetone phosphate + Pyruvate  (cytosol)
   Genes: dhaK and dhaM and ptsI and ptsH and dhaL

67. L-fucose isomerase, EC 5.3.1.3
   L-Fucose ⇌ L-fuculose  (cytosol)
   Genes: fucI

68. L-fuculokinase, EC 2.7.1.51
   ATP + L-fuculose → ADP + L-Fuculose 1-phosphate + H+  (cytosol)
   Genes: fucK

69. Galactokinase, EC 2.7.1.6
   ATP + D-Galactose ⇌ ADP + Alpha-D-Galactose 1-phosphate + H+  (cytosol)
   Genes: galK

70. Galactitol-1-phosphate dehydrogenase, EC 1.1.1.251, 1.1.1.
   Galactitol 1-phosphate + NAD+ ⇌ H+ + NADH + D-Tagatose 6-phosphate  (cytosol)
   Genes: gatD

71. Phosphofructokinase, EC 2.7.1.11, 2.7.1.144, 2.7.1.56
   ATP + D-Tagatose 6-phosphate → ADP + H+ + D-Tagatose 1,6-biphosphate  (cytosol)
   Genes: pfkA

72. Lyxose isomerase, EC 5.3.1.-
   L-Lyxose → L-Xylulose  (cytosol)
   Genes: rhaA Closed in the default model.

73. L-xylulokinase, EC 2.7.1.53
   ATP + L-Xylulose → ADP + H+ + L-Xylulose 5-phosphate  (cytosol)
   Genes: araB or lyxK

74. L-xylulose 5-phosphate 3-epimerase, EC 5.-.-.-, 5.1.3.22
   L-Xylulose 5-phosphate → L-Ribulose 5-phosphate  (cytosol)
   Genes: ulaE or sgbU

75. Malate decarboxylating oxidoreductase (decarboxylating), EC 1.1.1.83
   D-Malate + NAD+ → CO2 + NADH + Pyruvate  (cytosol)
   Genes: dmlA

76. 1-O-Methyl-Beta-D-glucuronidase
   H2O + 1-O-methyl-Beta-D-glucuronate → D-Glucuronate + Methanol  (cytosol)
   Genes: uidA

77. Alcohol dehydrogenase (methanol), EC 1.1.1.244
   Methanol + NAD+ → Formaldehyde + H+ + NADH  (cytosol)
   Genes: 12633_02096

78. L(+)-tartrate dehydratase, EC 4.2.1.32
   L-tartrate → H2O + Oxaloacetate  (cytosol)
   Genes: ttdB and ttdA

79. 2 methylcitrate synthase, EC 4.1.3.31
   H2O + Oxaloacetate + Propanoyl-CoA → 2-Methylcitrate + CoA + H+  (cytosol)
   Genes: PP_2335

80. 2 methylcitrate dehydratase, EC 4.2.1.79
   2-Methylcitrate → Cis-2-Methylaconitate + H2O  (cytosol)
   Genes: prpD

81. 2 methylisocitrate dehydratase, EC 4.2.1.99
   Cis-2-Methylaconitate + H2O ⇌ Methylisocitrate  (cytosol)
   Genes: PP_2336

82. Hydroxypyruvate reductase (NADH), EC 1.1.1.26, 1.1.1.29, 1.1.1.81
   H+ + Hydroxypyruvate + NADH → (R)-Glycerate + NAD+  (cytosol)
   Genes: 12633_03890